One subsystem of 1496.5992.PATRIC.KEGGprot.bhi (csbl/cdifficile_diet_interactions), a genome-scale metabolic model of an organism or community that the file does not name: 4 reactions and 1 gene.
The model file names no subsystems; reactions are grouped by the subsystem or pathway that their identifiers have in BiGG, VMH, KEGG or MetaCyc, so a group may be only a fragment of its pathway.

1. (-)-Limonene,NADPH:oxygen oxidoreductase (6-hydroxylating), EC 1.14.13.48
   Limonene + NADPH + O2 + H+ -> (-)-trans-Carveol + H2O + NADP  (cytosol)
   Genes: ag:AAC25032

2. Carveol Dehydrogenase, EC 1.1.1.243
   NADP + (-)-trans-Carveol <-> Carvol + NADPH + H+  (cytosol)
   Genes: ag:AAC25032

3. (-)-Limonene,NADPH:oxygen oxidoreductase (7-hydroxylating), EC 1.14.13.49
   NADPH + O2 + H+ + Limonene -> Perillyl alcohol + H2O + NADP  (cytosol)
   Genes: ag:AAC25032

4. Geranyl-Diphosphate Diphosphate-Lyase [Cyclizing, (-)-Endo-Fenchol-Forming], EC 4.2.3.10
   H2O + Geranyldiphosphate <-> Fenchyl alcohol + PPi + H+  (cytosol)

Subsystem: Monoterpenoid biosynthesis